Pathway: Glycerolipid metabolism - Chlamydia psittaci Mat116
KEGG pathway cpsa00561
Organism: Chlamydia psittaci Mat116 (Prokaryotes > Bacteria > Chlamydiota > Chlamydia)
Genes are placed on KEGG's reference pathway by orthology. The organism may not use every step.
Class: Metabolism > Lipid metabolism

[Reactions]
- sn-Glycerol 3-phosphate => 1-Acyl-sn-glycerol 3-phosphate. sn-Glycerol 3-phosphate + Acyl-CoA <=> 1-Acyl-sn-glycerol 3-phosphate + CoA (R00851, EC 2.3.1.15). Catalysed by glycerol-3-phosphate O-acyltransferase: AO9_04175.
- Acyl-[acyl-carrier protein] => Acyl phosphate. Acyl-[acyl-carrier protein] + Orthophosphate <=> Acyl phosphate + Acyl-carrier protein (R12240, EC 2.3.1.274). Catalysed by phosphate acyltransferase: AO9_04155.
